ecMouseGEM_batch (ecModels, model): Estrogen metabolism (part 3 of 6)
Organism: an organism that the file does not name
1202 reactions and 62 genes.

reaction | equation | compartment | EC | gene rule | PMID
(reversible) (arm) | estrone-2,3-semiquinone + 2 H2O -> pmet_MA-R02063_REV | endoplasmic reticulum | - | Epx or Lpo or Mpo or Prdx6 or Tpo | -
(reversible) (No1) | 2.0425e-05 prot_P49290 [cytosol] + pmet_MA-R02063_REV [endoplasmic reticulum] -> 2-hydroxyestrone [endoplasmic reticulum] + H+ [endoplasmic reticulum] + H2O2 [endoplasmic reticulum] | several | - | Epx | -
(reversible) (No2) | 8.6806e-07 prot_P11247 [cytosol] + pmet_MA-R02063_REV [endoplasmic reticulum] -> 2-hydroxyestrone [endoplasmic reticulum] + H+ [endoplasmic reticulum] + H2O2 [endoplasmic reticulum] | several | - | Mpo | -
(reversible) (No3) | 0.0011111 prot_P99029 [cytosol] + pmet_MA-R02063_REV [endoplasmic reticulum] -> 2-hydroxyestrone [endoplasmic reticulum] + H+ [endoplasmic reticulum] + H2O2 [endoplasmic reticulum] | several | - | Prdx6 | -
(reversible) (No4) | 8.0283e-06 prot_P35419 [cytosol] + pmet_MA-R02063_REV [endoplasmic reticulum] -> 2-hydroxyestrone [endoplasmic reticulum] + H+ [endoplasmic reticulum] + H2O2 [endoplasmic reticulum] | several | - | Tpo | -
(No2) | 8.6806e-07 prot_P11247 [cytosol] + pmet_MA-R02063 [endoplasmic reticulum] -> estrone-2,3-semiquinone [endoplasmic reticulum] + 2 H2O [endoplasmic reticulum] | several | - | Mpo | -
(No3) | 0.0027778 prot_P99029 [cytosol] + pmet_MA-R02063 [endoplasmic reticulum] -> estrone-2,3-semiquinone [endoplasmic reticulum] + 2 H2O [endoplasmic reticulum] | several | - | Prdx6 | -
(No4) | 8.0283e-06 prot_P35419 [cytosol] + pmet_MA-R02063 [endoplasmic reticulum] -> estrone-2,3-semiquinone [endoplasmic reticulum] + 2 H2O [endoplasmic reticulum] | several | - | Tpo | -
(reversible) (No2) | 0.00028058 prot_A1Y9I9 [cytosol] + pmet_MA-R02059_REV [endoplasmic reticulum] -> 2-hydroxyestrone [endoplasmic reticulum] + SAM [endoplasmic reticulum] | several | - | Tomt | -
(No2) | 0.00028058 prot_A1Y9I9 [cytosol] + pmet_MA-R02059 [endoplasmic reticulum] -> 2-methoxyestrone [endoplasmic reticulum] + H+ [endoplasmic reticulum] + SAH [endoplasmic reticulum] | several | - | Tomt | -
(arm) | 2-hydroxyestrone-1-S-glutathione -> pmet_MA-R02069 | mitochondria | - | Gsta1 or Gsta2 or Gstk1 or Gstm2 or Gstm4 or Gstm5 or Gstm7 or Gsto1 or Gsto2 or Gstp1 or Gstp2 or Gstt2 or Gstz1 or Hpgds or Mgst1 or Mgst2 or Mgst3 | -
(No1) | 1.2151e-07 prot_P13745 [cytosol] + pmet_MA-R02069 [mitochondria] -> estrone-2,3-quinone [mitochondria] + GSH [mitochondria] | several | - | Gsta1 | -
(reversible) (arm) | estrone-2,3-quinone + GSH -> pmet_MA-R02069_REV | mitochondria | - | Gsta1 or Gsta2 or Gstk1 or Gstm2 or Gstm4 or Gstm5 or Gstm7 or Gsto1 or Gsto2 or Gstp1 or Gstp2 or Gstt2 or Gstz1 or Hpgds or Mgst1 or Mgst2 or Mgst3 | -
(reversible) (No1) | 2.0276e-07 prot_P13745 [cytosol] + pmet_MA-R02069_REV [mitochondria] -> 2-hydroxyestrone-1-S-glutathione [mitochondria] | several | - | Gsta1 | -
(reversible) (No2) | 2.0276e-07 prot_P10648 [cytosol] + pmet_MA-R02069_REV [mitochondria] -> 2-hydroxyestrone-1-S-glutathione [mitochondria] | several | - | Gsta2 | -
(reversible) (No3) | 2.0276e-07 prot_Q9DCM2 [cytosol] + pmet_MA-R02069_REV [mitochondria] -> 2-hydroxyestrone-1-S-glutathione [mitochondria] | several | - | Gstk1 | -
(reversible) (No4) | 2.0276e-07 prot_P15626 [cytosol] + pmet_MA-R02069_REV [mitochondria] -> 2-hydroxyestrone-1-S-glutathione [mitochondria] | several | - | Gstm2 | -
(reversible) (No5) | 2.0276e-07 prot_Q8R5I6 [cytosol] + pmet_MA-R02069_REV [mitochondria] -> 2-hydroxyestrone-1-S-glutathione [mitochondria] | several | - | Gstm4 | -
(reversible) (No6) | 2.0276e-07 prot_O35660 [cytosol] + pmet_MA-R02069_REV [mitochondria] -> 2-hydroxyestrone-1-S-glutathione [mitochondria] | several | - | Gstm5 | -
(reversible) (No7) | 2.0276e-07 prot_O09131 [cytosol] + pmet_MA-R02069_REV [mitochondria] -> 2-hydroxyestrone-1-S-glutathione [mitochondria] | several | - | Gstm7 | -
(reversible) (No8) | 2.0276e-07 prot_Q8K2Q2 [cytosol] + pmet_MA-R02069_REV [mitochondria] -> 2-hydroxyestrone-1-S-glutathione [mitochondria] | several | - | Gsto1 | -
(reversible) (No9) | 2.0276e-07 prot_P19157 [cytosol] + pmet_MA-R02069_REV [mitochondria] -> 2-hydroxyestrone-1-S-glutathione [mitochondria] | several | - | Gsto2 | -
(reversible) (No10) | 2.0276e-07 prot_P46425 [cytosol] + pmet_MA-R02069_REV [mitochondria] -> 2-hydroxyestrone-1-S-glutathione [mitochondria] | several | - | Gstp1 | -
(reversible) (No11) | 2.0276e-07 prot_Q61133 [cytosol] + pmet_MA-R02069_REV [mitochondria] -> 2-hydroxyestrone-1-S-glutathione [mitochondria] | several | - | Gstp2 | -
(reversible) (No12) | 2.0276e-07 prot_Q9WVL0 [cytosol] + pmet_MA-R02069_REV [mitochondria] -> 2-hydroxyestrone-1-S-glutathione [mitochondria] | several | - | Gstt2 | -
(reversible) (No13) | 2.0276e-07 prot_Q9JHF7 [cytosol] + pmet_MA-R02069_REV [mitochondria] -> 2-hydroxyestrone-1-S-glutathione [mitochondria] | several | - | Gstz1 | -
(reversible) (No14) | 2.0276e-07 prot_Q91VS7 [cytosol] + pmet_MA-R02069_REV [mitochondria] -> 2-hydroxyestrone-1-S-glutathione [mitochondria] | several | - | Hpgds | -
(reversible) (No15) | 2.0276e-07 prot_A2RST1 [cytosol] + pmet_MA-R02069_REV [mitochondria] -> 2-hydroxyestrone-1-S-glutathione [mitochondria] | several | - | Mgst1 | -
(reversible) (No16) | 6.8033e-07 prot_Q9CPU4 [cytosol] + pmet_MA-R02069_REV [mitochondria] -> 2-hydroxyestrone-1-S-glutathione [mitochondria] | several | - | Mgst2 | -
(reversible) (arm) | estrone-2,3-quinone + GSH -> pmet_MA-R02073_REV | mitochondria | - | Gsta1 or Gsta2 or Gstk1 or Gstm2 or Gstm4 or Gstm5 or Gstm7 or Gsto1 or Gsto2 or Gstp1 or Gstp2 or Gstt2 or Gstz1 or Hpgds or Mgst1 or Mgst2 or Mgst3 | -
(reversible) (No1) | 2.0276e-07 prot_P13745 [cytosol] + pmet_MA-R02073_REV [mitochondria] -> 2-hydroxyestrone-4-S-glutathione [mitochondria] | several | - | Gsta1 | -
(arm) | 2-hydroxyestrone-4-S-glutathione -> pmet_MA-R02073 | mitochondria | - | Gsta1 or Gsta2 or Gstk1 or Gstm2 or Gstm4 or Gstm5 or Gstm7 or Gsto1 or Gsto2 or Gstp1 or Gstp2 or Gstt2 or Gstz1 or Hpgds or Mgst1 or Mgst2 or Mgst3 | -
(No1) | 1.2151e-07 prot_P13745 [cytosol] + pmet_MA-R02073 [mitochondria] -> estrone-2,3-quinone [mitochondria] + GSH [mitochondria] | several | - | Gsta1 | -
(arm) | 17beta-estradiol-3,4-quinone + GSH -> pmet_MA-R02096 | mitochondria | - | Gsta1 or Gsta2 or Gstk1 or Gstm2 or Gstm4 or Gstm5 or Gstm7 or Gsto1 or Gsto2 or Gstp1 or Gstp2 or Gstt2 or Gstz1 or Hpgds or Mgst1 or Mgst2 or Mgst3 | -
(No1) | 2.0276e-07 prot_P13745 [cytosol] + pmet_MA-R02096 [mitochondria] -> 4-hydroxy-17beta-estradiol-2-S-glutathione [mitochondria] | several | - | Gsta1 | -
(reversible) (arm) | 4-hydroxy-17beta-estradiol-2-S-glutathione -> pmet_MA-R02096_REV | mitochondria | - | Gsta1 or Gsta2 or Gstk1 or Gstm2 or Gstm4 or Gstm5 or Gstm7 or Gsto1 or Gsto2 or Gstp1 or Gstp2 or Gstt2 or Gstz1 or Hpgds or Mgst1 or Mgst2 or Mgst3 | -
(reversible) (No1) | 1.2151e-07 prot_P13745 [cytosol] + pmet_MA-R02096_REV [mitochondria] -> 17beta-estradiol-3,4-quinone [mitochondria] + GSH [mitochondria] | several | - | Gsta1 | -
(arm) | 17beta-estradiol-2,3-quinone + GSH -> pmet_MA-R02107 | mitochondria | - | Gsta1 or Gsta2 or Gstk1 or Gstm2 or Gstm4 or Gstm5 or Gstm7 or Gsto1 or Gsto2 or Gstp1 or Gstp2 or Gstt2 or Gstz1 or Hpgds or Mgst1 or Mgst2 or Mgst3 | -
(No1) | 2.0276e-07 prot_P13745 [cytosol] + pmet_MA-R02107 [mitochondria] -> 2-hydroxy-17beta-estradiol-4-S-glutathione [mitochondria] | several | - | Gsta1 | -
(reversible) (arm) | 2-hydroxy-17beta-estradiol-4-S-glutathione -> pmet_MA-R02107_REV | mitochondria | - | Gsta1 or Gsta2 or Gstk1 or Gstm2 or Gstm4 or Gstm5 or Gstm7 or Gsto1 or Gsto2 or Gstp1 or Gstp2 or Gstt2 or Gstz1 or Hpgds or Mgst1 or Mgst2 or Mgst3 | -
(reversible) (No1) | 1.2151e-07 prot_P13745 [cytosol] + pmet_MA-R02107_REV [mitochondria] -> 17beta-estradiol-2,3-quinone [mitochondria] + GSH [mitochondria] | several | - | Gsta1 | -
(arm) | 17beta-estradiol-2,3-quinone + GSH -> pmet_MA-R02111 | mitochondria | - | Gsta1 or Gsta2 or Gstk1 or Gstm2 or Gstm4 or Gstm5 or Gstm7 or Gsto1 or Gsto2 or Gstp1 or Gstp2 or Gstt2 or Gstz1 or Hpgds or Mgst1 or Mgst2 or Mgst3 | -
(No1) | 2.0276e-07 prot_P13745 [cytosol] + pmet_MA-R02111 [mitochondria] -> 2-hydroxy-17beta-estradiol-1-S-glutathione [mitochondria] | several | - | Gsta1 | -
(reversible) (arm) | 2-hydroxy-17beta-estradiol-1-S-glutathione -> pmet_MA-R02111_REV | mitochondria | - | Gsta1 or Gsta2 or Gstk1 or Gstm2 or Gstm4 or Gstm5 or Gstm7 or Gsto1 or Gsto2 or Gstp1 or Gstp2 or Gstt2 or Gstz1 or Hpgds or Mgst1 or Mgst2 or Mgst3 | -
(reversible) (No1) | 1.2151e-07 prot_P13745 [cytosol] + pmet_MA-R02111_REV [mitochondria] -> 17beta-estradiol-2,3-quinone [mitochondria] + GSH [mitochondria] | several | - | Gsta1 | -
(reversible) (arm) | estrone-3,4-quinone + GSH -> pmet_MA-R02084_REV | mitochondria | - | Gsta1 or Gsta2 or Gstk1 or Gstm2 or Gstm4 or Gstm5 or Gstm7 or Gsto1 or Gsto2 or Gstp1 or Gstp2 or Gstt2 or Gstz1 or Hpgds or Mgst1 or Mgst2 or Mgst3 | -
(reversible) (No1) | 2.0276e-07 prot_P13745 [cytosol] + pmet_MA-R02084_REV [mitochondria] -> 4-hydroxyestrone-2-S-glutathione [mitochondria] | several | - | Gsta1 | -
(arm) | 4-hydroxyestrone-2-S-glutathione -> pmet_MA-R02084 | mitochondria | - | Gsta1 or Gsta2 or Gstk1 or Gstm2 or Gstm4 or Gstm5 or Gstm7 or Gsto1 or Gsto2 or Gstp1 or Gstp2 or Gstt2 or Gstz1 or Hpgds or Mgst1 or Mgst2 or Mgst3 | -
(No1) | 1.2151e-07 prot_P13745 [cytosol] + pmet_MA-R02084 [mitochondria] -> estrone-3,4-quinone [mitochondria] + GSH [mitochondria] | several | - | Gsta1 | -
(No2) | 1.2151e-07 prot_P10648 [cytosol] + pmet_MA-R02084 [mitochondria] -> estrone-3,4-quinone [mitochondria] + GSH [mitochondria] | several | - | Gsta2 | -
(No3) | 1.2151e-07 prot_Q9DCM2 [cytosol] + pmet_MA-R02084 [mitochondria] -> estrone-3,4-quinone [mitochondria] + GSH [mitochondria] | several | - | Gstk1 | -
(No4) | 1.2151e-07 prot_P15626 [cytosol] + pmet_MA-R02084 [mitochondria] -> estrone-3,4-quinone [mitochondria] + GSH [mitochondria] | several | - | Gstm2 | -
(No5) | 1.2151e-07 prot_Q8R5I6 [cytosol] + pmet_MA-R02084 [mitochondria] -> estrone-3,4-quinone [mitochondria] + GSH [mitochondria] | several | - | Gstm4 | -
(No6) | 1.2151e-07 prot_O35660 [cytosol] + pmet_MA-R02084 [mitochondria] -> estrone-3,4-quinone [mitochondria] + GSH [mitochondria] | several | - | Gstm5 | -
(No7) | 1.2151e-07 prot_O09131 [cytosol] + pmet_MA-R02084 [mitochondria] -> estrone-3,4-quinone [mitochondria] + GSH [mitochondria] | several | - | Gstm7 | -
(No8) | 1.2151e-07 prot_Q8K2Q2 [cytosol] + pmet_MA-R02084 [mitochondria] -> estrone-3,4-quinone [mitochondria] + GSH [mitochondria] | several | - | Gsto1 | -
(No9) | 1.2151e-07 prot_P19157 [cytosol] + pmet_MA-R02084 [mitochondria] -> estrone-3,4-quinone [mitochondria] + GSH [mitochondria] | several | - | Gsto2 | -
(No10) | 1.2151e-07 prot_P46425 [cytosol] + pmet_MA-R02084 [mitochondria] -> estrone-3,4-quinone [mitochondria] + GSH [mitochondria] | several | - | Gstp1 | -
(No11) | 1.2151e-07 prot_Q61133 [cytosol] + pmet_MA-R02084 [mitochondria] -> estrone-3,4-quinone [mitochondria] + GSH [mitochondria] | several | - | Gstp2 | -
(No12) | 1.2151e-07 prot_Q9WVL0 [cytosol] + pmet_MA-R02084 [mitochondria] -> estrone-3,4-quinone [mitochondria] + GSH [mitochondria] | several | - | Gstt2 | -
(No13) | 1.2151e-07 prot_Q9JHF7 [cytosol] + pmet_MA-R02084 [mitochondria] -> estrone-3,4-quinone [mitochondria] + GSH [mitochondria] | several | - | Gstz1 | -
(No14) | 1.2151e-07 prot_Q91VS7 [cytosol] + pmet_MA-R02084 [mitochondria] -> estrone-3,4-quinone [mitochondria] + GSH [mitochondria] | several | - | Hpgds | -
(No15) | 1.2151e-07 prot_A2RST1 [cytosol] + pmet_MA-R02084 [mitochondria] -> estrone-3,4-quinone [mitochondria] + GSH [mitochondria] | several | - | Mgst1 | -
(No16) | 0.0011111 prot_Q9CPU4 [cytosol] + pmet_MA-R02084 [mitochondria] -> estrone-3,4-quinone [mitochondria] + GSH [mitochondria] | several | - | Mgst2 | -
(reversible) (No2) | 2.0276e-07 prot_P10648 [cytosol] + pmet_MA-R02084_REV [mitochondria] -> 4-hydroxyestrone-2-S-glutathione [mitochondria] | several | - | Gsta2 | -
(reversible) (No3) | 2.0276e-07 prot_Q9DCM2 [cytosol] + pmet_MA-R02084_REV [mitochondria] -> 4-hydroxyestrone-2-S-glutathione [mitochondria] | several | - | Gstk1 | -
(reversible) (No4) | 2.0276e-07 prot_P15626 [cytosol] + pmet_MA-R02084_REV [mitochondria] -> 4-hydroxyestrone-2-S-glutathione [mitochondria] | several | - | Gstm2 | -
(reversible) (No5) | 2.0276e-07 prot_Q8R5I6 [cytosol] + pmet_MA-R02084_REV [mitochondria] -> 4-hydroxyestrone-2-S-glutathione [mitochondria] | several | - | Gstm4 | -
(reversible) (No6) | 2.0276e-07 prot_O35660 [cytosol] + pmet_MA-R02084_REV [mitochondria] -> 4-hydroxyestrone-2-S-glutathione [mitochondria] | several | - | Gstm5 | -
(reversible) (No7) | 2.0276e-07 prot_O09131 [cytosol] + pmet_MA-R02084_REV [mitochondria] -> 4-hydroxyestrone-2-S-glutathione [mitochondria] | several | - | Gstm7 | -
(reversible) (No8) | 2.0276e-07 prot_Q8K2Q2 [cytosol] + pmet_MA-R02084_REV [mitochondria] -> 4-hydroxyestrone-2-S-glutathione [mitochondria] | several | - | Gsto1 | -
(reversible) (No9) | 2.0276e-07 prot_P19157 [cytosol] + pmet_MA-R02084_REV [mitochondria] -> 4-hydroxyestrone-2-S-glutathione [mitochondria] | several | - | Gsto2 | -
(reversible) (No10) | 2.0276e-07 prot_P46425 [cytosol] + pmet_MA-R02084_REV [mitochondria] -> 4-hydroxyestrone-2-S-glutathione [mitochondria] | several | - | Gstp1 | -
(reversible) (No11) | 2.0276e-07 prot_Q61133 [cytosol] + pmet_MA-R02084_REV [mitochondria] -> 4-hydroxyestrone-2-S-glutathione [mitochondria] | several | - | Gstp2 | -
(reversible) (No12) | 2.0276e-07 prot_Q9WVL0 [cytosol] + pmet_MA-R02084_REV [mitochondria] -> 4-hydroxyestrone-2-S-glutathione [mitochondria] | several | - | Gstt2 | -
(reversible) (No13) | 2.0276e-07 prot_Q9JHF7 [cytosol] + pmet_MA-R02084_REV [mitochondria] -> 4-hydroxyestrone-2-S-glutathione [mitochondria] | several | - | Gstz1 | -
(reversible) (No14) | 2.0276e-07 prot_Q91VS7 [cytosol] + pmet_MA-R02084_REV [mitochondria] -> 4-hydroxyestrone-2-S-glutathione [mitochondria] | several | - | Hpgds | -
(reversible) (No15) | 2.0276e-07 prot_A2RST1 [cytosol] + pmet_MA-R02084_REV [mitochondria] -> 4-hydroxyestrone-2-S-glutathione [mitochondria] | several | - | Mgst1 | -
(reversible) (No16) | 6.8033e-07 prot_Q9CPU4 [cytosol] + pmet_MA-R02084_REV [mitochondria] -> 4-hydroxyestrone-2-S-glutathione [mitochondria] | several | - | Mgst2 | -
(reversible) (No2) | 1.2151e-07 prot_P10648 [cytosol] + pmet_MA-R02111_REV [mitochondria] -> 17beta-estradiol-2,3-quinone [mitochondria] + GSH [mitochondria] | several | - | Gsta2 | -
(reversible) (No3) | 1.2151e-07 prot_Q9DCM2 [cytosol] + pmet_MA-R02111_REV [mitochondria] -> 17beta-estradiol-2,3-quinone [mitochondria] + GSH [mitochondria] | several | - | Gstk1 | -
(reversible) (No4) | 1.2151e-07 prot_P15626 [cytosol] + pmet_MA-R02111_REV [mitochondria] -> 17beta-estradiol-2,3-quinone [mitochondria] + GSH [mitochondria] | several | - | Gstm2 | -
(reversible) (No5) | 1.2151e-07 prot_Q8R5I6 [cytosol] + pmet_MA-R02111_REV [mitochondria] -> 17beta-estradiol-2,3-quinone [mitochondria] + GSH [mitochondria] | several | - | Gstm4 | -
(reversible) (No6) | 1.2151e-07 prot_O35660 [cytosol] + pmet_MA-R02111_REV [mitochondria] -> 17beta-estradiol-2,3-quinone [mitochondria] + GSH [mitochondria] | several | - | Gstm5 | -
(reversible) (No7) | 1.2151e-07 prot_O09131 [cytosol] + pmet_MA-R02111_REV [mitochondria] -> 17beta-estradiol-2,3-quinone [mitochondria] + GSH [mitochondria] | several | - | Gstm7 | -
(reversible) (No8) | 1.2151e-07 prot_Q8K2Q2 [cytosol] + pmet_MA-R02111_REV [mitochondria] -> 17beta-estradiol-2,3-quinone [mitochondria] + GSH [mitochondria] | several | - | Gsto1 | -
(reversible) (No9) | 1.2151e-07 prot_P19157 [cytosol] + pmet_MA-R02111_REV [mitochondria] -> 17beta-estradiol-2,3-quinone [mitochondria] + GSH [mitochondria] | several | - | Gsto2 | -
(reversible) (No10) | 1.2151e-07 prot_P46425 [cytosol] + pmet_MA-R02111_REV [mitochondria] -> 17beta-estradiol-2,3-quinone [mitochondria] + GSH [mitochondria] | several | - | Gstp1 | -
(reversible) (No11) | 1.2151e-07 prot_Q61133 [cytosol] + pmet_MA-R02111_REV [mitochondria] -> 17beta-estradiol-2,3-quinone [mitochondria] + GSH [mitochondria] | several | - | Gstp2 | -
(reversible) (No12) | 1.2151e-07 prot_Q9WVL0 [cytosol] + pmet_MA-R02111_REV [mitochondria] -> 17beta-estradiol-2,3-quinone [mitochondria] + GSH [mitochondria] | several | - | Gstt2 | -
(reversible) (No13) | 1.2151e-07 prot_Q9JHF7 [cytosol] + pmet_MA-R02111_REV [mitochondria] -> 17beta-estradiol-2,3-quinone [mitochondria] + GSH [mitochondria] | several | - | Gstz1 | -
(reversible) (No14) | 1.2151e-07 prot_Q91VS7 [cytosol] + pmet_MA-R02111_REV [mitochondria] -> 17beta-estradiol-2,3-quinone [mitochondria] + GSH [mitochondria] | several | - | Hpgds | -
(reversible) (No15) | 1.2151e-07 prot_A2RST1 [cytosol] + pmet_MA-R02111_REV [mitochondria] -> 17beta-estradiol-2,3-quinone [mitochondria] + GSH [mitochondria] | several | - | Mgst1 | -
(reversible) (No16) | 0.0011111 prot_Q9CPU4 [cytosol] + pmet_MA-R02111_REV [mitochondria] -> 17beta-estradiol-2,3-quinone [mitochondria] + GSH [mitochondria] | several | - | Mgst2 | -
(No2) | 2.0276e-07 prot_P10648 [cytosol] + pmet_MA-R02111 [mitochondria] -> 2-hydroxy-17beta-estradiol-1-S-glutathione [mitochondria] | several | - | Gsta2 | -
(No3) | 2.0276e-07 prot_Q9DCM2 [cytosol] + pmet_MA-R02111 [mitochondria] -> 2-hydroxy-17beta-estradiol-1-S-glutathione [mitochondria] | several | - | Gstk1 | -
(No4) | 2.0276e-07 prot_P15626 [cytosol] + pmet_MA-R02111 [mitochondria] -> 2-hydroxy-17beta-estradiol-1-S-glutathione [mitochondria] | several | - | Gstm2 | -
(No5) | 2.0276e-07 prot_Q8R5I6 [cytosol] + pmet_MA-R02111 [mitochondria] -> 2-hydroxy-17beta-estradiol-1-S-glutathione [mitochondria] | several | - | Gstm4 | -
(No6) | 2.0276e-07 prot_O35660 [cytosol] + pmet_MA-R02111 [mitochondria] -> 2-hydroxy-17beta-estradiol-1-S-glutathione [mitochondria] | several | - | Gstm5 | -
(No7) | 2.0276e-07 prot_O09131 [cytosol] + pmet_MA-R02111 [mitochondria] -> 2-hydroxy-17beta-estradiol-1-S-glutathione [mitochondria] | several | - | Gstm7 | -
(No8) | 2.0276e-07 prot_Q8K2Q2 [cytosol] + pmet_MA-R02111 [mitochondria] -> 2-hydroxy-17beta-estradiol-1-S-glutathione [mitochondria] | several | - | Gsto1 | -
(No9) | 2.0276e-07 prot_P19157 [cytosol] + pmet_MA-R02111 [mitochondria] -> 2-hydroxy-17beta-estradiol-1-S-glutathione [mitochondria] | several | - | Gsto2 | -
(No10) | 2.0276e-07 prot_P46425 [cytosol] + pmet_MA-R02111 [mitochondria] -> 2-hydroxy-17beta-estradiol-1-S-glutathione [mitochondria] | several | - | Gstp1 | -
(No11) | 2.0276e-07 prot_Q61133 [cytosol] + pmet_MA-R02111 [mitochondria] -> 2-hydroxy-17beta-estradiol-1-S-glutathione [mitochondria] | several | - | Gstp2 | -
(No12) | 2.0276e-07 prot_Q9WVL0 [cytosol] + pmet_MA-R02111 [mitochondria] -> 2-hydroxy-17beta-estradiol-1-S-glutathione [mitochondria] | several | - | Gstt2 | -
(No13) | 2.0276e-07 prot_Q9JHF7 [cytosol] + pmet_MA-R02111 [mitochondria] -> 2-hydroxy-17beta-estradiol-1-S-glutathione [mitochondria] | several | - | Gstz1 | -
(No14) | 2.0276e-07 prot_Q91VS7 [cytosol] + pmet_MA-R02111 [mitochondria] -> 2-hydroxy-17beta-estradiol-1-S-glutathione [mitochondria] | several | - | Hpgds | -
(No15) | 2.0276e-07 prot_A2RST1 [cytosol] + pmet_MA-R02111 [mitochondria] -> 2-hydroxy-17beta-estradiol-1-S-glutathione [mitochondria] | several | - | Mgst1 | -
(No16) | 6.8033e-07 prot_Q9CPU4 [cytosol] + pmet_MA-R02111 [mitochondria] -> 2-hydroxy-17beta-estradiol-1-S-glutathione [mitochondria] | several | - | Mgst2 | -
(reversible) (No2) | 1.2151e-07 prot_P10648 [cytosol] + pmet_MA-R02107_REV [mitochondria] -> 17beta-estradiol-2,3-quinone [mitochondria] + GSH [mitochondria] | several | - | Gsta2 | -
(reversible) (No3) | 1.2151e-07 prot_Q9DCM2 [cytosol] + pmet_MA-R02107_REV [mitochondria] -> 17beta-estradiol-2,3-quinone [mitochondria] + GSH [mitochondria] | several | - | Gstk1 | -
(reversible) (No4) | 1.2151e-07 prot_P15626 [cytosol] + pmet_MA-R02107_REV [mitochondria] -> 17beta-estradiol-2,3-quinone [mitochondria] + GSH [mitochondria] | several | - | Gstm2 | -
(reversible) (No5) | 1.2151e-07 prot_Q8R5I6 [cytosol] + pmet_MA-R02107_REV [mitochondria] -> 17beta-estradiol-2,3-quinone [mitochondria] + GSH [mitochondria] | several | - | Gstm4 | -
(reversible) (No6) | 1.2151e-07 prot_O35660 [cytosol] + pmet_MA-R02107_REV [mitochondria] -> 17beta-estradiol-2,3-quinone [mitochondria] + GSH [mitochondria] | several | - | Gstm5 | -
(reversible) (No7) | 1.2151e-07 prot_O09131 [cytosol] + pmet_MA-R02107_REV [mitochondria] -> 17beta-estradiol-2,3-quinone [mitochondria] + GSH [mitochondria] | several | - | Gstm7 | -
(reversible) (No8) | 1.2151e-07 prot_Q8K2Q2 [cytosol] + pmet_MA-R02107_REV [mitochondria] -> 17beta-estradiol-2,3-quinone [mitochondria] + GSH [mitochondria] | several | - | Gsto1 | -
(reversible) (No9) | 1.2151e-07 prot_P19157 [cytosol] + pmet_MA-R02107_REV [mitochondria] -> 17beta-estradiol-2,3-quinone [mitochondria] + GSH [mitochondria] | several | - | Gsto2 | -
(reversible) (No10) | 1.2151e-07 prot_P46425 [cytosol] + pmet_MA-R02107_REV [mitochondria] -> 17beta-estradiol-2,3-quinone [mitochondria] + GSH [mitochondria] | several | - | Gstp1 | -
(reversible) (No11) | 1.2151e-07 prot_Q61133 [cytosol] + pmet_MA-R02107_REV [mitochondria] -> 17beta-estradiol-2,3-quinone [mitochondria] + GSH [mitochondria] | several | - | Gstp2 | -
(reversible) (No12) | 1.2151e-07 prot_Q9WVL0 [cytosol] + pmet_MA-R02107_REV [mitochondria] -> 17beta-estradiol-2,3-quinone [mitochondria] + GSH [mitochondria] | several | - | Gstt2 | -
(reversible) (No13) | 1.2151e-07 prot_Q9JHF7 [cytosol] + pmet_MA-R02107_REV [mitochondria] -> 17beta-estradiol-2,3-quinone [mitochondria] + GSH [mitochondria] | several | - | Gstz1 | -
(reversible) (No14) | 1.2151e-07 prot_Q91VS7 [cytosol] + pmet_MA-R02107_REV [mitochondria] -> 17beta-estradiol-2,3-quinone [mitochondria] + GSH [mitochondria] | several | - | Hpgds | -
(reversible) (No15) | 1.2151e-07 prot_A2RST1 [cytosol] + pmet_MA-R02107_REV [mitochondria] -> 17beta-estradiol-2,3-quinone [mitochondria] + GSH [mitochondria] | several | - | Mgst1 | -
(reversible) (No16) | 0.0011111 prot_Q9CPU4 [cytosol] + pmet_MA-R02107_REV [mitochondria] -> 17beta-estradiol-2,3-quinone [mitochondria] + GSH [mitochondria] | several | - | Mgst2 | -
(No2) | 2.0276e-07 prot_P10648 [cytosol] + pmet_MA-R02107 [mitochondria] -> 2-hydroxy-17beta-estradiol-4-S-glutathione [mitochondria] | several | - | Gsta2 | -
(No3) | 2.0276e-07 prot_Q9DCM2 [cytosol] + pmet_MA-R02107 [mitochondria] -> 2-hydroxy-17beta-estradiol-4-S-glutathione [mitochondria] | several | - | Gstk1 | -
(No4) | 2.0276e-07 prot_P15626 [cytosol] + pmet_MA-R02107 [mitochondria] -> 2-hydroxy-17beta-estradiol-4-S-glutathione [mitochondria] | several | - | Gstm2 | -
(No5) | 2.0276e-07 prot_Q8R5I6 [cytosol] + pmet_MA-R02107 [mitochondria] -> 2-hydroxy-17beta-estradiol-4-S-glutathione [mitochondria] | several | - | Gstm4 | -
(No6) | 2.0276e-07 prot_O35660 [cytosol] + pmet_MA-R02107 [mitochondria] -> 2-hydroxy-17beta-estradiol-4-S-glutathione [mitochondria] | several | - | Gstm5 | -
(No7) | 2.0276e-07 prot_O09131 [cytosol] + pmet_MA-R02107 [mitochondria] -> 2-hydroxy-17beta-estradiol-4-S-glutathione [mitochondria] | several | - | Gstm7 | -
(No8) | 2.0276e-07 prot_Q8K2Q2 [cytosol] + pmet_MA-R02107 [mitochondria] -> 2-hydroxy-17beta-estradiol-4-S-glutathione [mitochondria] | several | - | Gsto1 | -
(No9) | 2.0276e-07 prot_P19157 [cytosol] + pmet_MA-R02107 [mitochondria] -> 2-hydroxy-17beta-estradiol-4-S-glutathione [mitochondria] | several | - | Gsto2 | -
(No10) | 2.0276e-07 prot_P46425 [cytosol] + pmet_MA-R02107 [mitochondria] -> 2-hydroxy-17beta-estradiol-4-S-glutathione [mitochondria] | several | - | Gstp1 | -
(No11) | 2.0276e-07 prot_Q61133 [cytosol] + pmet_MA-R02107 [mitochondria] -> 2-hydroxy-17beta-estradiol-4-S-glutathione [mitochondria] | several | - | Gstp2 | -
(No12) | 2.0276e-07 prot_Q9WVL0 [cytosol] + pmet_MA-R02107 [mitochondria] -> 2-hydroxy-17beta-estradiol-4-S-glutathione [mitochondria] | several | - | Gstt2 | -
(No13) | 2.0276e-07 prot_Q9JHF7 [cytosol] + pmet_MA-R02107 [mitochondria] -> 2-hydroxy-17beta-estradiol-4-S-glutathione [mitochondria] | several | - | Gstz1 | -
(No14) | 2.0276e-07 prot_Q91VS7 [cytosol] + pmet_MA-R02107 [mitochondria] -> 2-hydroxy-17beta-estradiol-4-S-glutathione [mitochondria] | several | - | Hpgds | -
(No15) | 2.0276e-07 prot_A2RST1 [cytosol] + pmet_MA-R02107 [mitochondria] -> 2-hydroxy-17beta-estradiol-4-S-glutathione [mitochondria] | several | - | Mgst1 | -
(No16) | 6.8033e-07 prot_Q9CPU4 [cytosol] + pmet_MA-R02107 [mitochondria] -> 2-hydroxy-17beta-estradiol-4-S-glutathione [mitochondria] | several | - | Mgst2 | -
(reversible) (No2) | 1.2151e-07 prot_P10648 [cytosol] + pmet_MA-R02096_REV [mitochondria] -> 17beta-estradiol-3,4-quinone [mitochondria] + GSH [mitochondria] | several | - | Gsta2 | -
(reversible) (No3) | 1.2151e-07 prot_Q9DCM2 [cytosol] + pmet_MA-R02096_REV [mitochondria] -> 17beta-estradiol-3,4-quinone [mitochondria] + GSH [mitochondria] | several | - | Gstk1 | -
(reversible) (No4) | 1.2151e-07 prot_P15626 [cytosol] + pmet_MA-R02096_REV [mitochondria] -> 17beta-estradiol-3,4-quinone [mitochondria] + GSH [mitochondria] | several | - | Gstm2 | -
(reversible) (No5) | 1.2151e-07 prot_Q8R5I6 [cytosol] + pmet_MA-R02096_REV [mitochondria] -> 17beta-estradiol-3,4-quinone [mitochondria] + GSH [mitochondria] | several | - | Gstm4 | -
(reversible) (No6) | 1.2151e-07 prot_O35660 [cytosol] + pmet_MA-R02096_REV [mitochondria] -> 17beta-estradiol-3,4-quinone [mitochondria] + GSH [mitochondria] | several | - | Gstm5 | -
(reversible) (No7) | 1.2151e-07 prot_O09131 [cytosol] + pmet_MA-R02096_REV [mitochondria] -> 17beta-estradiol-3,4-quinone [mitochondria] + GSH [mitochondria] | several | - | Gstm7 | -
(reversible) (No8) | 1.2151e-07 prot_Q8K2Q2 [cytosol] + pmet_MA-R02096_REV [mitochondria] -> 17beta-estradiol-3,4-quinone [mitochondria] + GSH [mitochondria] | several | - | Gsto1 | -
(reversible) (No9) | 1.2151e-07 prot_P19157 [cytosol] + pmet_MA-R02096_REV [mitochondria] -> 17beta-estradiol-3,4-quinone [mitochondria] + GSH [mitochondria] | several | - | Gsto2 | -
(reversible) (No10) | 1.2151e-07 prot_P46425 [cytosol] + pmet_MA-R02096_REV [mitochondria] -> 17beta-estradiol-3,4-quinone [mitochondria] + GSH [mitochondria] | several | - | Gstp1 | -
(reversible) (No11) | 1.2151e-07 prot_Q61133 [cytosol] + pmet_MA-R02096_REV [mitochondria] -> 17beta-estradiol-3,4-quinone [mitochondria] + GSH [mitochondria] | several | - | Gstp2 | -
(reversible) (No12) | 1.2151e-07 prot_Q9WVL0 [cytosol] + pmet_MA-R02096_REV [mitochondria] -> 17beta-estradiol-3,4-quinone [mitochondria] + GSH [mitochondria] | several | - | Gstt2 | -
(reversible) (No13) | 1.2151e-07 prot_Q9JHF7 [cytosol] + pmet_MA-R02096_REV [mitochondria] -> 17beta-estradiol-3,4-quinone [mitochondria] + GSH [mitochondria] | several | - | Gstz1 | -
(reversible) (No14) | 1.2151e-07 prot_Q91VS7 [cytosol] + pmet_MA-R02096_REV [mitochondria] -> 17beta-estradiol-3,4-quinone [mitochondria] + GSH [mitochondria] | several | - | Hpgds | -
(reversible) (No15) | 1.2151e-07 prot_A2RST1 [cytosol] + pmet_MA-R02096_REV [mitochondria] -> 17beta-estradiol-3,4-quinone [mitochondria] + GSH [mitochondria] | several | - | Mgst1 | -
(reversible) (No16) | 0.0011111 prot_Q9CPU4 [cytosol] + pmet_MA-R02096_REV [mitochondria] -> 17beta-estradiol-3,4-quinone [mitochondria] + GSH [mitochondria] | several | - | Mgst2 | -
(No2) | 2.0276e-07 prot_P10648 [cytosol] + pmet_MA-R02096 [mitochondria] -> 4-hydroxy-17beta-estradiol-2-S-glutathione [mitochondria] | several | - | Gsta2 | -
(No3) | 2.0276e-07 prot_Q9DCM2 [cytosol] + pmet_MA-R02096 [mitochondria] -> 4-hydroxy-17beta-estradiol-2-S-glutathione [mitochondria] | several | - | Gstk1 | -
(No4) | 2.0276e-07 prot_P15626 [cytosol] + pmet_MA-R02096 [mitochondria] -> 4-hydroxy-17beta-estradiol-2-S-glutathione [mitochondria] | several | - | Gstm2 | -
(No5) | 2.0276e-07 prot_Q8R5I6 [cytosol] + pmet_MA-R02096 [mitochondria] -> 4-hydroxy-17beta-estradiol-2-S-glutathione [mitochondria] | several | - | Gstm4 | -
(No6) | 2.0276e-07 prot_O35660 [cytosol] + pmet_MA-R02096 [mitochondria] -> 4-hydroxy-17beta-estradiol-2-S-glutathione [mitochondria] | several | - | Gstm5 | -
(No7) | 2.0276e-07 prot_O09131 [cytosol] + pmet_MA-R02096 [mitochondria] -> 4-hydroxy-17beta-estradiol-2-S-glutathione [mitochondria] | several | - | Gstm7 | -
(No8) | 2.0276e-07 prot_Q8K2Q2 [cytosol] + pmet_MA-R02096 [mitochondria] -> 4-hydroxy-17beta-estradiol-2-S-glutathione [mitochondria] | several | - | Gsto1 | -
(No9) | 2.0276e-07 prot_P19157 [cytosol] + pmet_MA-R02096 [mitochondria] -> 4-hydroxy-17beta-estradiol-2-S-glutathione [mitochondria] | several | - | Gsto2 | -
(No10) | 2.0276e-07 prot_P46425 [cytosol] + pmet_MA-R02096 [mitochondria] -> 4-hydroxy-17beta-estradiol-2-S-glutathione [mitochondria] | several | - | Gstp1 | -
(No11) | 2.0276e-07 prot_Q61133 [cytosol] + pmet_MA-R02096 [mitochondria] -> 4-hydroxy-17beta-estradiol-2-S-glutathione [mitochondria] | several | - | Gstp2 | -
(No12) | 2.0276e-07 prot_Q9WVL0 [cytosol] + pmet_MA-R02096 [mitochondria] -> 4-hydroxy-17beta-estradiol-2-S-glutathione [mitochondria] | several | - | Gstt2 | -
(No13) | 2.0276e-07 prot_Q9JHF7 [cytosol] + pmet_MA-R02096 [mitochondria] -> 4-hydroxy-17beta-estradiol-2-S-glutathione [mitochondria] | several | - | Gstz1 | -
(No14) | 2.0276e-07 prot_Q91VS7 [cytosol] + pmet_MA-R02096 [mitochondria] -> 4-hydroxy-17beta-estradiol-2-S-glutathione [mitochondria] | several | - | Hpgds | -
(No15) | 2.0276e-07 prot_A2RST1 [cytosol] + pmet_MA-R02096 [mitochondria] -> 4-hydroxy-17beta-estradiol-2-S-glutathione [mitochondria] | several | - | Mgst1 | -
(No16) | 6.8033e-07 prot_Q9CPU4 [cytosol] + pmet_MA-R02096 [mitochondria] -> 4-hydroxy-17beta-estradiol-2-S-glutathione [mitochondria] | several | - | Mgst2 | -
(No2) | 1.2151e-07 prot_P10648 [cytosol] + pmet_MA-R02073 [mitochondria] -> estrone-2,3-quinone [mitochondria] + GSH [mitochondria] | several | - | Gsta2 | -
(No3) | 1.2151e-07 prot_Q9DCM2 [cytosol] + pmet_MA-R02073 [mitochondria] -> estrone-2,3-quinone [mitochondria] + GSH [mitochondria] | several | - | Gstk1 | -
(No4) | 1.2151e-07 prot_P15626 [cytosol] + pmet_MA-R02073 [mitochondria] -> estrone-2,3-quinone [mitochondria] + GSH [mitochondria] | several | - | Gstm2 | -
(No5) | 1.2151e-07 prot_Q8R5I6 [cytosol] + pmet_MA-R02073 [mitochondria] -> estrone-2,3-quinone [mitochondria] + GSH [mitochondria] | several | - | Gstm4 | -
(No6) | 1.2151e-07 prot_O35660 [cytosol] + pmet_MA-R02073 [mitochondria] -> estrone-2,3-quinone [mitochondria] + GSH [mitochondria] | several | - | Gstm5 | -
(No7) | 1.2151e-07 prot_O09131 [cytosol] + pmet_MA-R02073 [mitochondria] -> estrone-2,3-quinone [mitochondria] + GSH [mitochondria] | several | - | Gstm7 | -
(No8) | 1.2151e-07 prot_Q8K2Q2 [cytosol] + pmet_MA-R02073 [mitochondria] -> estrone-2,3-quinone [mitochondria] + GSH [mitochondria] | several | - | Gsto1 | -
(No9) | 1.2151e-07 prot_P19157 [cytosol] + pmet_MA-R02073 [mitochondria] -> estrone-2,3-quinone [mitochondria] + GSH [mitochondria] | several | - | Gsto2 | -
(No10) | 1.2151e-07 prot_P46425 [cytosol] + pmet_MA-R02073 [mitochondria] -> estrone-2,3-quinone [mitochondria] + GSH [mitochondria] | several | - | Gstp1 | -
(No11) | 1.2151e-07 prot_Q61133 [cytosol] + pmet_MA-R02073 [mitochondria] -> estrone-2,3-quinone [mitochondria] + GSH [mitochondria] | several | - | Gstp2 | -
(No12) | 1.2151e-07 prot_Q9WVL0 [cytosol] + pmet_MA-R02073 [mitochondria] -> estrone-2,3-quinone [mitochondria] + GSH [mitochondria] | several | - | Gstt2 | -
(No13) | 1.2151e-07 prot_Q9JHF7 [cytosol] + pmet_MA-R02073 [mitochondria] -> estrone-2,3-quinone [mitochondria] + GSH [mitochondria] | several | - | Gstz1 | -
(No14) | 1.2151e-07 prot_Q91VS7 [cytosol] + pmet_MA-R02073 [mitochondria] -> estrone-2,3-quinone [mitochondria] + GSH [mitochondria] | several | - | Hpgds | -
(No15) | 1.2151e-07 prot_A2RST1 [cytosol] + pmet_MA-R02073 [mitochondria] -> estrone-2,3-quinone [mitochondria] + GSH [mitochondria] | several | - | Mgst1 | -
(No16) | 0.0011111 prot_Q9CPU4 [cytosol] + pmet_MA-R02073 [mitochondria] -> estrone-2,3-quinone [mitochondria] + GSH [mitochondria] | several | - | Mgst2 | -
(reversible) (No2) | 2.0276e-07 prot_P10648 [cytosol] + pmet_MA-R02073_REV [mitochondria] -> 2-hydroxyestrone-4-S-glutathione [mitochondria] | several | - | Gsta2 | -
(reversible) (No3) | 2.0276e-07 prot_Q9DCM2 [cytosol] + pmet_MA-R02073_REV [mitochondria] -> 2-hydroxyestrone-4-S-glutathione [mitochondria] | several | - | Gstk1 | -
(reversible) (No4) | 2.0276e-07 prot_P15626 [cytosol] + pmet_MA-R02073_REV [mitochondria] -> 2-hydroxyestrone-4-S-glutathione [mitochondria] | several | - | Gstm2 | -
(reversible) (No5) | 2.0276e-07 prot_Q8R5I6 [cytosol] + pmet_MA-R02073_REV [mitochondria] -> 2-hydroxyestrone-4-S-glutathione [mitochondria] | several | - | Gstm4 | -
(reversible) (No6) | 2.0276e-07 prot_O35660 [cytosol] + pmet_MA-R02073_REV [mitochondria] -> 2-hydroxyestrone-4-S-glutathione [mitochondria] | several | - | Gstm5 | -
(reversible) (No7) | 2.0276e-07 prot_O09131 [cytosol] + pmet_MA-R02073_REV [mitochondria] -> 2-hydroxyestrone-4-S-glutathione [mitochondria] | several | - | Gstm7 | -
(reversible) (No8) | 2.0276e-07 prot_Q8K2Q2 [cytosol] + pmet_MA-R02073_REV [mitochondria] -> 2-hydroxyestrone-4-S-glutathione [mitochondria] | several | - | Gsto1 | -
(reversible) (No9) | 2.0276e-07 prot_P19157 [cytosol] + pmet_MA-R02073_REV [mitochondria] -> 2-hydroxyestrone-4-S-glutathione [mitochondria] | several | - | Gsto2 | -
(reversible) (No10) | 2.0276e-07 prot_P46425 [cytosol] + pmet_MA-R02073_REV [mitochondria] -> 2-hydroxyestrone-4-S-glutathione [mitochondria] | several | - | Gstp1 | -
(reversible) (No11) | 2.0276e-07 prot_Q61133 [cytosol] + pmet_MA-R02073_REV [mitochondria] -> 2-hydroxyestrone-4-S-glutathione [mitochondria] | several | - | Gstp2 | -
(reversible) (No12) | 2.0276e-07 prot_Q9WVL0 [cytosol] + pmet_MA-R02073_REV [mitochondria] -> 2-hydroxyestrone-4-S-glutathione [mitochondria] | several | - | Gstt2 | -
(reversible) (No13) | 2.0276e-07 prot_Q9JHF7 [cytosol] + pmet_MA-R02073_REV [mitochondria] -> 2-hydroxyestrone-4-S-glutathione [mitochondria] | several | - | Gstz1 | -
(reversible) (No14) | 2.0276e-07 prot_Q91VS7 [cytosol] + pmet_MA-R02073_REV [mitochondria] -> 2-hydroxyestrone-4-S-glutathione [mitochondria] | several | - | Hpgds | -
(reversible) (No15) | 2.0276e-07 prot_A2RST1 [cytosol] + pmet_MA-R02073_REV [mitochondria] -> 2-hydroxyestrone-4-S-glutathione [mitochondria] | several | - | Mgst1 | -
(reversible) (No16) | 6.8033e-07 prot_Q9CPU4 [cytosol] + pmet_MA-R02073_REV [mitochondria] -> 2-hydroxyestrone-4-S-glutathione [mitochondria] | several | - | Mgst2 | -
(No2) | 1.2151e-07 prot_P10648 [cytosol] + pmet_MA-R02069 [mitochondria] -> estrone-2,3-quinone [mitochondria] + GSH [mitochondria] | several | - | Gsta2 | -
(No3) | 1.2151e-07 prot_Q9DCM2 [cytosol] + pmet_MA-R02069 [mitochondria] -> estrone-2,3-quinone [mitochondria] + GSH [mitochondria] | several | - | Gstk1 | -
(No4) | 1.2151e-07 prot_P15626 [cytosol] + pmet_MA-R02069 [mitochondria] -> estrone-2,3-quinone [mitochondria] + GSH [mitochondria] | several | - | Gstm2 | -
(No5) | 1.2151e-07 prot_Q8R5I6 [cytosol] + pmet_MA-R02069 [mitochondria] -> estrone-2,3-quinone [mitochondria] + GSH [mitochondria] | several | - | Gstm4 | -
(No6) | 1.2151e-07 prot_O35660 [cytosol] + pmet_MA-R02069 [mitochondria] -> estrone-2,3-quinone [mitochondria] + GSH [mitochondria] | several | - | Gstm5 | -
(No7) | 1.2151e-07 prot_O09131 [cytosol] + pmet_MA-R02069 [mitochondria] -> estrone-2,3-quinone [mitochondria] + GSH [mitochondria] | several | - | Gstm7 | -
(No8) | 1.2151e-07 prot_Q8K2Q2 [cytosol] + pmet_MA-R02069 [mitochondria] -> estrone-2,3-quinone [mitochondria] + GSH [mitochondria] | several | - | Gsto1 | -
(No9) | 1.2151e-07 prot_P19157 [cytosol] + pmet_MA-R02069 [mitochondria] -> estrone-2,3-quinone [mitochondria] + GSH [mitochondria] | several | - | Gsto2 | -
(No10) | 1.2151e-07 prot_P46425 [cytosol] + pmet_MA-R02069 [mitochondria] -> estrone-2,3-quinone [mitochondria] + GSH [mitochondria] | several | - | Gstp1 | -
(No11) | 1.2151e-07 prot_Q61133 [cytosol] + pmet_MA-R02069 [mitochondria] -> estrone-2,3-quinone [mitochondria] + GSH [mitochondria] | several | - | Gstp2 | -
(No12) | 1.2151e-07 prot_Q9WVL0 [cytosol] + pmet_MA-R02069 [mitochondria] -> estrone-2,3-quinone [mitochondria] + GSH [mitochondria] | several | - | Gstt2 | -
(No13) | 1.2151e-07 prot_Q9JHF7 [cytosol] + pmet_MA-R02069 [mitochondria] -> estrone-2,3-quinone [mitochondria] + GSH [mitochondria] | several | - | Gstz1 | -
(No14) | 1.2151e-07 prot_Q91VS7 [cytosol] + pmet_MA-R02069 [mitochondria] -> estrone-2,3-quinone [mitochondria] + GSH [mitochondria] | several | - | Hpgds | -
(No15) | 1.2151e-07 prot_A2RST1 [cytosol] + pmet_MA-R02069 [mitochondria] -> estrone-2,3-quinone [mitochondria] + GSH [mitochondria] | several | - | Mgst1 | -
(No16) | 0.0011111 prot_Q9CPU4 [cytosol] + pmet_MA-R02069 [mitochondria] -> estrone-2,3-quinone [mitochondria] + GSH [mitochondria] | several | - | Mgst2 | -
(arm) | 2-hydroxyestrone-1-S-glutathione -> pmet_MA-R02070 | endoplasmic reticulum | - | Gsta1 or Gsta2 or Gstk1 or Gstm2 or Gstm4 or Gstm5 or Gstm7 or Gsto1 or Gsto2 or Gstp1 or Gstp2 or Gstt2 or Gstz1 or Hpgds or Mgst1 or Mgst2 or Mgst3 | -
(No1) | 1.2151e-07 prot_P13745 [cytosol] + pmet_MA-R02070 [endoplasmic reticulum] -> estrone-2,3-quinone [endoplasmic reticulum] + GSH [endoplasmic reticulum] | several | - | Gsta1 | -
(reversible) (arm) | estrone-2,3-quinone + GSH -> pmet_MA-R02070_REV | endoplasmic reticulum | - | Gsta1 or Gsta2 or Gstk1 or Gstm2 or Gstm4 or Gstm5 or Gstm7 or Gsto1 or Gsto2 or Gstp1 or Gstp2 or Gstt2 or Gstz1 or Hpgds or Mgst1 or Mgst2 or Mgst3 | -